Metabolic pathways - Ktedonosporobacter rubrisoli (part 4 of 9)
KEGG pathway kbs01100
Organism: Ktedonosporobacter rubrisoli (Prokaryotes > Bacteria > Chloroflexota > Ktedonosporobacter)
The steps and any description are KEGG's general ones. This genome's genes are matched to them by orthology.

## Gluconeogenesis, oxaloacetate => fructose-6P (module M00003, partly present)
Step 8: D-Fructose 1,6-bisphosphate <=> D-Fructose 6-phosphate. D-Fructose 1,6-bisphosphate + H2O <=> D-Fructose 6-phosphate + Orthophosphate (R00762, EC 3.1.3.11). Catalysed by fructose-1,6-bisphosphatase II: glpX (EPA93_41700).

## Siroheme biosynthesis, glutamyl-tRNA => siroheme (module M00846, partly present)
Step 1: L-Glutamyl-tRNA(Glu) <=> (S)-4-Amino-5-oxopentanoate. Reaction R04109 (EPA93_18510), as in step 2 of module M00121.
Step 2: (S)-4-Amino-5-oxopentanoate <=> 5-Aminolevulinate. Reaction R02272 (EPA93_00270, EPA93_10795, hemL), as in step 3 of module M00121.
Step 3: 5-Aminolevulinate <=> Porphobilinogen. Reaction R00036 (hemB), as in step 4 of module M00121.
Step 4: Porphobilinogen <=> Hydroxymethylbilane. Reaction R00084 (EPA93_18505), as in step 5 of module M00121.
Step 5: Hydroxymethylbilane <=> Uroporphyrinogen III. Reaction R03165 (EPA93_18500, EPA93_43940), as in step 6 of module M00121.
Step 6: Uroporphyrinogen III <=> Precorrin 2. 2 S-Adenosyl-L-methionine + Uroporphyrinogen III <=> 2 S-Adenosyl-L-homocysteine + Precorrin 2 (R03194, EC 2.1.1.107). Catalysed by uroporphyrin-III C-methyltransferase: cobA (EPA93_38665).
Step 7: Precorrin 2 <=> Sirohydrochlorin. Precorrin 2 + NAD+ <=> Sirohydrochlorin + NADH + H+ (R03947, EC 1.3.1.76). Catalysed by precorrin-2 dehydrogenase: EPA93_38670.
Step 8: Sirohydrochlorin <=> Siroheme. Reaction R02864. No gene is listed for this step.

## Phenylacetate degradation, phenylaxetate => acetyl-CoA/succinyl-CoA (module M00878, partly present)
Step 1: Phenylacetic acid <=> Phenylacetyl-CoA. ATP + Phenylacetic acid + CoA <=> AMP + Diphosphate + Phenylacetyl-CoA (R02539, EC 6.2.1.30). Catalysed by phenylacetate-CoA ligase: EPA93_18380, EPA93_44390.
Step 2: Phenylacetyl-CoA <=> 2-(1,2-Epoxy-1,2-dihydrophenyl)acetyl-CoA. Phenylacetyl-CoA + Oxygen + NADPH + H+ <=> 2-(1,2-Epoxy-1,2-dihydrophenyl)acetyl-CoA + H2O + NADP+ (R09838, EC 1.14.13.149). Catalysed by ring-1,2-phenylacetyl-CoA epoxidase subunit PaaA: EPA93_28650.
Step 3: 2-(1,2-Epoxy-1,2-dihydrophenyl)acetyl-CoA <=> 2-Oxepin-2(3H)-ylideneacetyl-CoA (R09837, EC 5.3.3.18). Catalysed by 2-(1,2-epoxy-1,2-dihydrophenyl)acetyl-CoA isomerase: EPA93_40565.
Step 4: 2-Oxepin-2(3H)-ylideneacetyl-CoA <=> 3-Oxo-5,6-dehydrosuberyl-CoA semialdehyde. Reaction R09836. No gene is listed for this step.
Step 5: 3-Oxo-5,6-dehydrosuberyl-CoA semialdehyde <=> 3-Oxo-5,6-dehydrosuberyl-CoA. Reaction R09820. No gene is listed for this step.
Step 6: 3-Oxo-5,6-dehydrosuberyl-CoA <=> 5-Carboxy-2-pentenoyl-CoA. 3-Oxo-5,6-dehydrosuberyl-CoA + CoA <=> 5-Carboxy-2-pentenoyl-CoA + Acetyl-CoA (R09839, EC 2.3.1.223). Catalysed by 2-(1,2-epoxy-1,2-dihydrophenyl)acetyl-CoA isomerase: EPA93_40565.
Step 7: 5-Carboxy-2-pentenoyl-CoA <=> (3S)-3-Hydroxyadipyl-CoA. 5-Carboxy-2-pentenoyl-CoA + H2O <=> (3S)-3-Hydroxyadipyl-CoA (R06942, EC 4.2.1.17). Catalysed by enoyl-CoA hydratase: EPA93_30855.
Step 8: (3S)-3-Hydroxyadipyl-CoA <=> 3-Oxoadipyl-CoA. (3S)-3-Hydroxyadipyl-CoA + NAD+ <=> 3-Oxoadipyl-CoA + NADH + H+ (R06941, EC 1.1.1.157). Catalysed by 3-hydroxybutyryl-CoA dehydrogenase: EPA93_24970, EPA93_47655.
Step 9: 3-Oxoadipyl-CoA <=> Succinyl-CoA. Succinyl-CoA + Acetyl-CoA <=> CoA + 3-Oxoadipyl-CoA (R00829, EC 2.3.1.16). Catalysed by acetyl-CoA acyltransferase: EPA93_08715, EPA93_25965, EPA93_29055.

## Shikimate pathway, phosphoenolpyruvate + erythrose-4P => chorismate (module M00022, partly present)
Step 1: Phosphoenolpyruvate + D-Erythrose 4-phosphate <=> 2-Dehydro-3-deoxy-D-arabino-heptonate 7-phosphate. Phosphoenolpyruvate + D-Erythrose 4-phosphate + H2O <=> 2-Dehydro-3-deoxy-D-arabino-heptonate 7-phosphate + Orthophosphate (R01826, EC 2.5.1.54). Catalysed by 3-deoxy-7-phosphoheptulonate synthase: aroF (EPA93_18095), aroF (EPA93_35890).
Step 2: 2-Dehydro-3-deoxy-D-arabino-heptonate 7-phosphate <=> 3-Dehydroquinate. 2-Dehydro-3-deoxy-D-arabino-heptonate 7-phosphate <=> 3-Dehydroquinate + Orthophosphate (R03083, EC 4.2.3.4). Catalysed by 3-dehydroquinate synthase: EPA93_23455; shikimate kinase / 3-dehydroquinate synthase: EPA93_21360.
Step 3: 3-Dehydroquinate <=> 3-Dehydroshikimate. 3-Dehydroquinate <=> 3-Dehydroshikimate + H2O (R03084, EC 4.2.1.10). Catalysed by 3-dehydroquinate dehydratase II: aroQ (EPA93_21355).
Step 4: 3-Dehydroshikimate <=> Shikimate. Reaction R02413. No gene is listed for this step.
Step 5: Shikimate <=> Shikimate 3-phosphate. ATP + Shikimate <=> ADP + Shikimate 3-phosphate (R02412, EC 2.7.1.71). Catalysed by shikimate kinase / 3-dehydroquinate synthase: EPA93_21360.
Step 6: Shikimate 3-phosphate <=> 5-O-(1-Carboxyvinyl)-3-phosphoshikimate. Phosphoenolpyruvate + Shikimate 3-phosphate <=> Orthophosphate + 5-O-(1-Carboxyvinyl)-3-phosphoshikimate (R03460, EC 2.5.1.19). Catalysed by 3-phosphoshikimate 1-carboxyvinyltransferase: aroA (EPA93_41080).
Step 7: 5-O-(1-Carboxyvinyl)-3-phosphoshikimate <=> Chorismate. 5-O-(1-Carboxyvinyl)-3-phosphoshikimate <=> Chorismate + Orthophosphate (R01714, EC 4.2.3.5). Catalysed by chorismate synthase: EPA93_28135.

## Lysine biosynthesis, succinyl-DAP pathway, aspartate => lysine (module M00016, partly present)
Step 1: L-Aspartate <=> 4-Phospho-L-aspartate. Reaction R00480 (EPA93_25980), as in step 1 of module M00017.
Step 2: 4-Phospho-L-aspartate <=> L-Aspartate 4-semialdehyde. Reaction R02291 (asd), as in step 2 of module M00017.
Step 3: L-Aspartate 4-semialdehyde <=> (2S,4S)-4-Hydroxy-2,3,4,5-tetrahydrodipicolinate. L-Aspartate 4-semialdehyde + Pyruvate <=> (2S,4S)-4-Hydroxy-2,3,4,5-tetrahydrodipicolinate + H2O (R10147, EC 4.3.3.7). Catalysed by 4-hydroxy-tetrahydrodipicolinate synthase: EPA93_05855, hpaI (EPA93_14155), EPA93_45820.
Step 4: (2S,4S)-4-Hydroxy-2,3,4,5-tetrahydrodipicolinate <=> 2,3,4,5-Tetrahydrodipicolinate. Reaction R04198 or R04199. No gene is listed for this step.
Step 5: 2,3,4,5-Tetrahydrodipicolinate <=> N-Succinyl-2-L-amino-6-oxoheptanedioate. Reaction R04365. No gene is listed for this step.
Step 6: N-Succinyl-2-L-amino-6-oxoheptanedioate <=> N-Succinyl-LL-2,6-diaminoheptanedioate. N-Succinyl-LL-2,6-diaminoheptanedioate + 2-Oxoglutarate <=> N-Succinyl-2-L-amino-6-oxoheptanedioate + L-Glutamate (R04475, EC 2.6.1.17). Catalysed by acetylornithine/N-succinyldiaminopimelate aminotransferase: EPA93_40610; N-succinyldiaminopimelate aminotransferase: EPA93_23580.
Step 7: N-Succinyl-LL-2,6-diaminoheptanedioate <=> LL-2,6-Diaminoheptanedioate. N-Succinyl-LL-2,6-diaminoheptanedioate + H2O <=> Succinate + LL-2,6-Diaminoheptanedioate (R02734, EC 3.5.1.18). Catalysed by succinyl-diaminopimelate desuccinylase: EPA93_02240, EPA93_02525, EPA93_40005.
Step 8: LL-2,6-Diaminoheptanedioate <=> meso-2,6-Diaminoheptanedioate. Reaction R02735. No gene is listed for this step.
Step 9: meso-2,6-Diaminoheptanedioate <=> L-Lysine. meso-2,6-Diaminoheptanedioate <=> L-Lysine + CO2 (R00451, EC 4.1.1.20). Catalysed by diaminopimelate decarboxylase: lysA (EPA93_06680), lysA (EPA93_20685).

## F420 biosynthesis, archaea (module M00378, partly present)
Step 1: 5-Amino-6-(1-D-ribitylamino)uracil <=> 5-Amino-5-(4-hydroxybenzyl)-6-(D-ribitylimino)-5,6-dihydrouracil. 5-Amino-6-(1-D-ribitylamino)uracil + L-Tyrosine + S-Adenosyl-L-methionine <=> 5-Amino-5-(4-hydroxybenzyl)-6-(D-ribitylimino)-5,6-dihydrouracil + Iminoglycine + L-Methionine + 5'-Deoxyadenosine (R12161, EC 2.5.1.147). Catalysed by FO synthase: cofH (EPA93_00450).
Step 2: 5-Amino-5-(4-hydroxybenzyl)-6-(D-ribitylimino)-5,6-dihydrouracil <=> 7,8-Didemethyl-8-hydroxy-5-deazariboflavin. 5-Amino-5-(4-hydroxybenzyl)-6-(D-ribitylimino)-5,6-dihydrouracil + S-Adenosyl-L-methionine <=> 7,8-Didemethyl-8-hydroxy-5-deazariboflavin + Ammonia + L-Methionine + 5'-Deoxyadenosine (R12162, EC 4.3.1.32). Catalysed by FO synthase: cofH.
Step 3: New starting compound: (2S)-2-Phospholactate <=> (2S)-Lactyl-2-diphospho-5'-guanosine. (2S)-2-Phospholactate + GTP <=> (2S)-Lactyl-2-diphospho-5'-guanosine + Diphosphate (R09397, EC 2.7.7.68). Catalysed by 2-phospho-L-lactate/phosphoenolpyruvate guanylyltransferase: cofC (EPA93_18915).
Step 4: (2S)-Lactyl-2-diphospho-5'-guanosine + 7,8-Didemethyl-8-hydroxy-5-deazariboflavin <=> Coenzyme F420-0. 7,8-Didemethyl-8-hydroxy-5-deazariboflavin + (2S)-Lactyl-2-diphospho-5'-guanosine <=> Coenzyme F420-0 + GMP (R09398, EC 2.7.8.28). Catalysed by LPPG:FO 2-phospho-L-lactate transferase: EPA93_18910.
Step 5: Coenzyme F420-0 <=> Coenzyme F420-1. Coenzyme F420-0 + GTP + L-Glutamate <=> Coenzyme F420-1 + GDP + Orthophosphate (R09399, EC 6.3.2.31). Catalysed by coenzyme F420-0:L-glutamate ligase / coenzyme F420-1:gamma-L-glutamate ligase: cofE (EPA93_18900).
Step 6: Coenzyme F420-1 <=> Coenzyme F420. Coenzyme F420-1 + GTP + L-Glutamate <=> Coenzyme F420 + GDP + Orthophosphate (R09400, EC 6.3.2.34). Catalysed by coenzyme F420-0:L-glutamate ligase / coenzyme F420-1:gamma-L-glutamate ligase: cofE.

## Pimeloyl-ACP biosynthesis, BioC-BioH pathway, malonyl-ACP => pimeloyl-ACP (module M00572, partly present)
Step 1: Malonyl-[acyl-carrier protein] <=> Malonyl-[acp] methyl ester. Reaction R09543. No gene is listed for this step.
Step 2: Malonyl-[acp] methyl ester <=> 3-Ketoglutaryl-[acp] methyl ester. Malonyl-[acp] methyl ester + Malonyl-[acyl-carrier protein] <=> 3-Ketoglutaryl-[acp] methyl ester + CO2 + Acyl-carrier protein (R10115, EC 2.3.1.179). Catalysed by 3-oxoacyl-[acyl-carrier-protein] synthase II: fabF, EPA93_38565.
Step 3: 3-Ketoglutaryl-[acp] methyl ester <=> 3-Hydroxyglutaryl-[acp] methyl ester. 3-Ketoglutaryl-[acp] methyl ester + NADPH + H+ <=> 3-Hydroxyglutaryl-[acp] methyl ester + NADP+ (R10116, EC 1.1.1.100). Catalysed by 3-oxoacyl-[acyl-carrier protein] reductase: EPA93_01585, EPA93_02865, EPA93_04050, EPA93_08115, EPA93_10625, EPA93_12400, fabG (EPA93_18620), EPA93_27345, EPA93_29710, EPA93_32075, EPA93_32110, EPA93_32980, EPA93_33140, EPA93_44095.
Step 4: 3-Hydroxyglutaryl-[acp] methyl ester <=> Enoylglutaryl-[acp] methyl ester. Reaction R10117. No gene is listed for this step.
Step 5: Enoylglutaryl-[acp] methyl ester <=> Glutaryl-[acp] methyl ester. Enoylglutaryl-[acp] methyl ester + NADPH + H+ <=> Glutaryl-[acp] methyl ester + NADP+ (R10118, EC 1.3.1.10). Catalysed by enoyl-[acyl-carrier protein] reductase I: EPA93_33155.
Step 6: Glutaryl-[acp] methyl ester <=> 3-Ketopimeloyl-[acp] methyl ester. Glutaryl-[acp] methyl ester + Malonyl-[acyl-carrier protein] <=> 3-Ketopimeloyl-[acp] methyl ester + CO2 + Acyl-carrier protein (R10119, EC 2.3.1.179). Catalysed by 3-oxoacyl-[acyl-carrier-protein] synthase II: fabF, EPA93_38565.
Step 7: 3-Ketopimeloyl-[acp] methyl ester <=> 3-Hydroxypimeloyl-[acp] methyl ester. 3-Ketopimeloyl-[acp] methyl ester + NADPH + H+ <=> 3-Hydroxypimeloyl-[acp] methyl ester + NADP+ (R10120, EC 1.1.1.100). Catalysed by 3-oxoacyl-[acyl-carrier protein] reductase: EPA93_01585, EPA93_02865, EPA93_04050, EPA93_08115, EPA93_10625, EPA93_12400, fabG, EPA93_27345, EPA93_29710, EPA93_32075, EPA93_32110, EPA93_32980, EPA93_33140, EPA93_44095.
Step 8: 3-Hydroxypimeloyl-[acp] methyl ester <=> Enoylpimeloyl-[acp] methyl ester. Reaction R10121. No gene is listed for this step.
Step 9: Enoylpimeloyl-[acp] methyl ester <=> Pimeloyl-[acyl-carrier protein] methyl ester. Enoylpimeloyl-[acp] methyl ester + NADPH + H+ <=> Pimeloyl-[acyl-carrier protein] methyl ester + NADP+ (R10122, EC 1.3.1.10). Catalysed by enoyl-[acyl-carrier protein] reductase I: EPA93_33155.
Step 10: Pimeloyl-[acyl-carrier protein] methyl ester <=> Pimeloyl-[acyl-carrier protein]. Reaction R09725. No gene is listed for this step.

## NAD biosynthesis, tryptophan => quinolinate => NAD (module M00912, partly present)
Step 1: L-Tryptophan <=> L-Formylkynurenine. L-Tryptophan + Oxygen <=> L-Formylkynurenine (R00678, EC 1.13.11.11). Catalysed by tryptophan 2,3-dioxygenase: EPA93_13970, EPA93_29220.
Step 2: L-Formylkynurenine <=> L-Kynurenine. Reaction R01959. No gene is listed for this step.
Step 3: L-Kynurenine <=> 3-Hydroxy-L-kynurenine. L-Kynurenine + Oxygen + NADPH + H+ <=> 3-Hydroxy-L-kynurenine + NADP+ + H2O (R01960, EC 1.14.13.9). Catalysed by kynurenine 3-monooxygenase: EPA93_45815.
Step 4: 3-Hydroxy-L-kynurenine <=> 3-Hydroxyanthranilate. 3-Hydroxy-L-kynurenine + H2O <=> 3-Hydroxyanthranilate + L-Alanine (R02668, EC 3.7.1.3). Catalysed by kynureninase: kynU (EPA93_47420).
Step 5: 3-Hydroxyanthranilate <=> 2-Amino-3-carboxymuconate semialdehyde. Reaction R02665. No gene is listed for this step.
Step 6: 2-Amino-3-carboxymuconate semialdehyde <=> Quinolinate. Quinolinate + H2O <=> 2-Amino-3-carboxymuconate semialdehyde (R04293). Non-enzymatic.
Step 7: Quinolinate <=> Nicotinate D-ribonucleotide. Reaction R03348 (nadC), as in step 3 of module M00115.
Step 8: Nicotinate D-ribonucleotide <=> Deamino-NAD+. Reaction R03005 (EPA93_40145, EPA93_39690), as in step 4 of module M00115.
Step 9: Deamino-NAD+ <=> NAD+. Reaction R00189 (EPA93_13405), as in step 5 of module M00115.

## Thiamine biosynthesis, prokaryotes, AIR (+ DXP/glycine) => TMP/TPP (module M00895, partly present)
Step 1: Sulfur-carrier protein <=> Adenylyl-[sulfur-carrier protein]. Reaction R07459. No gene is listed for this step.
Step 2: Adenylyl-[sulfur-carrier protein] <=> Thiocarboxy-[sulfur-carrier protein]. Reaction R07461. No gene is listed for this step.
Step 3: New starting compound: Glycine <=> Iminoglycine. Glycine + Oxygen <=> Iminoglycine + Hydrogen peroxide (R07463, EC 1.4.3.19). Catalysed by glycine oxidase: thiO (EPA93_01535), thiO (EPA93_10875).
Step 4: 1-Deoxy-D-xylulose 5-phosphate + Iminoglycine + Thiocarboxy-[sulfur-carrier protein] <=> 2-[(2R,5Z)-2-Carboxy-4-methylthiazol-5(2H)-ylidene]ethyl phosphate. 1-Deoxy-D-xylulose 5-phosphate + Iminoglycine + Thiocarboxy-[sulfur-carrier protein] <=> 2-[(2R,5Z)-2-Carboxy-4-methylthiazol-5(2H)-ylidene]ethyl phosphate + Sulfur-carrier protein + 2 H2O (R10247, EC 2.8.1.10). Catalysed by thiazole synthase: EPA93_11830.
Step 5: 2-[(2R,5Z)-2-Carboxy-4-methylthiazol-5(2H)-ylidene]ethyl phosphate <=> 2-(2-Carboxy-4-methylthiazol-5-yl)ethyl phosphate. Reaction R09977. No gene is listed for this step.
Step 6: New starting compound: Aminoimidazole ribotide <=> 4-Amino-2-methyl-5-(phosphooxymethyl)pyrimidine. Aminoimidazole ribotide + S-Adenosyl-L-methionine <=> 4-Amino-2-methyl-5-(phosphooxymethyl)pyrimidine + 5'-Deoxyadenosine + L-Methionine + Formate + CO (R03472, EC 4.1.99.17). Catalysed by phosphomethylpyrimidine synthase: thiC (EPA93_09430).
Step 7: 4-Amino-2-methyl-5-(phosphooxymethyl)pyrimidine <=> 4-Amino-5-hydroxymethyl-2-methylpyrimidine diphosphate. Reaction R04509 (thiD), as in step 3 of module M00899.
Step 8: 4-Amino-5-hydroxymethyl-2-methylpyrimidine diphosphate + 2-(2-Carboxy-4-methylthiazol-5-yl)ethyl phosphate <=> Thiamin monophosphate. 4-Amino-5-hydroxymethyl-2-methylpyrimidine diphosphate + 2-(2-Carboxy-4-methylthiazol-5-yl)ethyl phosphate <=> Thiamin monophosphate + Diphosphate + CO2 (R10712, EC 2.5.1.3). Catalysed by thiamine-phosphate pyrophosphorylase: thiE.
Step 9: Thiamin monophosphate <=> Thiamin diphosphate. ATP + Thiamin monophosphate <=> ADP + Thiamin diphosphate (R00617, EC 2.7.4.16). Catalysed by thiamine-monophosphate kinase: thiL (EPA93_41495).

## UDP-MurNAc biosynthesis, Fru-6P => UDP-MurNAc (module M00995, partly present)
Step 1: D-Fructose 6-phosphate <=> D-Glucosamine 6-phosphate. L-Glutamine + D-Fructose 6-phosphate <=> L-Glutamate + D-Glucosamine 6-phosphate (R00768, EC 2.6.1.16). Catalysed by glutamine---fructose-6-phosphate transaminase (isomerizing): EPA93_13505, glmS (EPA93_29900), EPA93_33175, EPA93_46535.
Step 2: D-Glucosamine 6-phosphate <=> alpha-D-Glucosamine 1-phosphate. Reaction R02060. No gene is listed for this step.
Step 3: alpha-D-Glucosamine 1-phosphate <=> N-Acetyl-alpha-D-glucosamine 1-phosphate. Acetyl-CoA + alpha-D-Glucosamine 1-phosphate <=> CoA + N-Acetyl-alpha-D-glucosamine 1-phosphate (R05332, EC 2.3.1.157). Catalysed by bifunctional UDP-N-acetylglucosamine pyrophosphorylase / glucosamine-1-phosphate N-acetyltransferase: glmU (EPA93_43605).
Step 4: N-Acetyl-alpha-D-glucosamine 1-phosphate <=> UDP-N-acetyl-alpha-D-glucosamine. UTP + N-Acetyl-alpha-D-glucosamine 1-phosphate <=> Diphosphate + UDP-N-acetyl-alpha-D-glucosamine (R00416, EC 2.7.7.23). Catalysed by bifunctional UDP-N-acetylglucosamine pyrophosphorylase / glucosamine-1-phosphate N-acetyltransferase: glmU.
Step 5: UDP-N-acetyl-alpha-D-glucosamine <=> UDP-N-acetyl-3-(1-carboxyvinyl)-D-glucosamine. Phosphoenolpyruvate + UDP-N-acetyl-alpha-D-glucosamine <=> UDP-N-acetyl-3-(1-carboxyvinyl)-D-glucosamine + Orthophosphate (R00660, EC 2.5.1.7). Catalysed by UDP-N-acetylglucosamine 1-carboxyvinyltransferase: murA (EPA93_25165), murA (EPA93_44100).
Step 6: UDP-N-acetyl-3-(1-carboxyvinyl)-D-glucosamine <=> UDP-N-acetylmuramate. UDP-N-acetylmuramate + NAD+ <=> UDP-N-acetyl-3-(1-carboxyvinyl)-D-glucosamine + NADH + H+ (R03191, EC 1.3.1.98). Catalysed by UDP-N-acetylmuramate dehydrogenase: murB (EPA93_36555). Alternatively: UDP-N-acetylmuramate + NADP+ <=> UDP-N-acetyl-3-(1-carboxyvinyl)-D-glucosamine + NADPH + H+ (R03192, EC 1.3.1.98). Catalysed by UDP-N-acetylmuramate dehydrogenase: murB.

## Trans-cinnamate degradation, trans-cinnamate => acetyl-CoA (module M00545, partly present)
Step 1: trans-Cinnamate <=> cis-3-(3-Carboxyethenyl)-3,5-cyclohexadiene-1,2-diol. trans-Cinnamate + Oxygen + NADH + H+ <=> cis-3-(3-Carboxyethenyl)-3,5-cyclohexadiene-1,2-diol + NAD+ (R06783, EC 1.14.12.19). Catalysed by 3-phenylpropionate/trans-cinnamate dioxygenase ferredoxin component: EPA93_33795.
Step 2: cis-3-(3-Carboxyethenyl)-3,5-cyclohexadiene-1,2-diol <=> trans-2,3-Dihydroxycinnamate. Reaction R06785. No gene is listed for this step.
Step 3: From the substrate of step 1: trans-Cinnamate <=> trans-3-Hydroxycinnamate. Reaction R06781. No gene is listed for this step.
Step 4: trans-3-Hydroxycinnamate <=> trans-2,3-Dihydroxycinnamate. trans-3-Hydroxycinnamate + Oxygen + NADH + H+ <=> trans-2,3-Dihydroxycinnamate + H2O + NAD+ (R06787, EC 1.14.13.127). Catalysed by 3-(3-hydroxy-phenyl)propionate hydroxylase: EPA93_38560.
Step 5: trans-2,3-Dihydroxycinnamate <=> 2-Hydroxy-6-ketononatrienedioate. Reaction R06788. No gene is listed for this step.
Step 6: 2-Hydroxy-6-ketononatrienedioate <=> 2-Hydroxy-2,4-pentadienoate. Reaction R06789. No gene is listed for this step.
Step 7: 2-Hydroxy-2,4-pentadienoate <=> 4-Hydroxy-2-oxopentanoate. 2-Hydroxy-2,4-pentadienoate + H2O <=> 4-Hydroxy-2-oxopentanoate (R02601, EC 4.2.1.80). Catalysed by 2-keto-4-pentenoate hydratase: EPA93_12000.
Step 8: 4-Hydroxy-2-oxopentanoate <=> Acetaldehyde. Acetaldehyde + Pyruvate <=> 4-Hydroxy-2-oxopentanoate (R00750, EC 4.1.3.39). Catalysed by 4-hydroxy 2-oxovalerate aldolase: dmpG (EPA93_11945).
Step 9: Acetaldehyde <=> Acetyl-CoA. Acetaldehyde + CoA + NAD+ <=> Acetyl-CoA + NADH + H+ (R00228, EC 1.2.1.10). Catalysed by acetaldehyde dehydrogenase: EPA93_11950.

## Purine degradation, xanthine => urea (module M00546, partly present)
Step 1: Xanthine <=> Urate. Reaction R02103 (EPA93_27860, EPA93_27855, EPA93_27850), as in step 7 of module M00958.
Step 2: Urate <=> 5-Hydroxyisourate. Urate + Oxygen + H2O <=> 5-Hydroxyisourate + Hydrogen peroxide (R02106, EC 1.7.3.3). Catalysed by urate oxidase / 2-oxo-4-hydroxy-4-carboxy-5-ureidoimidazoline decarboxylase: pucL (EPA93_23380).
Step 3: 5-Hydroxyisourate <=> 5-Hydroxy-2-oxo-4-ureido-2,5-dihydro-1H-imidazole-5-carboxylate. 5-Hydroxyisourate + H2O <=> 5-Hydroxy-2-oxo-4-ureido-2,5-dihydro-1H-imidazole-5-carboxylate (R06601, EC 3.5.2.17). Catalysed by 5-hydroxyisourate hydrolase: uraH (EPA93_23385).
Step 4: 5-Hydroxy-2-oxo-4-ureido-2,5-dihydro-1H-imidazole-5-carboxylate <=> (S)-Allantoin. 5-Hydroxy-2-oxo-4-ureido-2,5-dihydro-1H-imidazole-5-carboxylate <=> (S)-Allantoin + CO2 (R06604, EC 4.1.1.97). Catalysed by 2-oxo-4-hydroxy-4-carboxy-5-ureidoimidazoline decarboxylase: uraD (EPA93_23275); urate oxidase / 2-oxo-4-hydroxy-4-carboxy-5-ureidoimidazoline decarboxylase: pucL.
Step 5: (S)-Allantoin <=> Allantoate. (S)-Allantoin + H2O <=> Allantoate (R02425, EC 3.5.2.5). Catalysed by allantoinase: EPA93_23395.
Step 6: Allantoate <=> Urea. Reaction R02422. No gene is listed for this step.

## Ornithine-ammonia cycle (module M00978, partly present)
Step 1: Ammonia <=> L-Glutamine. ATP + L-Glutamate + Ammonia <=> ADP + Orthophosphate + L-Glutamine (R00253, EC 6.3.1.2). Catalysed by glutamine synthetase: EPA93_03085, EPA93_11090, glnA (EPA93_18930), EPA93_29740, EPA93_33215, EPA93_35115, EPA93_39380, EPA93_45195.
Step 2: L-Glutamine <=> Carbamoyl phosphate. 2 ATP + L-Glutamine + HCO3- + H2O <=> 2 ADP + Orthophosphate + L-Glutamate + Carbamoyl phosphate (R00575, EC 6.3.5.5). Catalysed by carbamoyl-phosphate synthase large subunit: carB (EPA93_12425), carB (EPA93_42715); carbamoyl-phosphate synthase small subunit: carA (EPA93_12420), carA (EPA93_42710).
Step 3: Carbamoyl phosphate <=> L-Citrulline. Reaction R01398 (argF), as in step 1 of module M00844.
Step 4: L-Citrulline <=> N-(L-Arginino)succinate. Reaction R01954 (EPA93_25020), as in step 2 of module M00844.
Step 5: N-(L-Arginino)succinate <=> L-Arginine. Reaction R01086 (EPA93_15135, argH), as in step 3 of module M00844.
Step 6: L-Arginine <=> CO2 + Ammonia. Reaction R13308. No gene is listed for this step.

## ADP-LDmanHep biosynthesis, sedoheptulose-7P => ADP-LDmanHep (module M00064, partly present)
Step 1: Sedoheptulose 7-phosphate <=> D-glycero-beta-D-manno-Heptose 7-phosphate (R05645, EC 5.3.1.28). Catalysed by D-sedoheptulose 7-phosphate isomerase: EPA93_20980, EPA93_37995, EPA93_43840, EPA93_43850.
Step 2: D-glycero-beta-D-manno-Heptose 7-phosphate <=> D-glycero-beta-D-manno-Heptose 1,7-bisphosphate. ATP + D-glycero-beta-D-manno-Heptose 7-phosphate <=> ADP + D-glycero-beta-D-manno-Heptose 1,7-bisphosphate (R05646, EC 2.7.1.167). Catalysed by D-beta-D-heptose 7-phosphate kinase / D-beta-D-heptose 1-phosphate adenosyltransferase: rfaE2 (EPA93_20970), EPA93_46405; D-glycero-beta-D-manno-heptose-7-phosphate kinase: EPA93_26800.
Step 3: D-glycero-beta-D-manno-Heptose 1,7-bisphosphate <=> D-glycero-beta-D-manno-Heptose 1-phosphate. D-glycero-beta-D-manno-Heptose 1,7-bisphosphate + H2O <=> D-glycero-beta-D-manno-Heptose 1-phosphate + Orthophosphate (R05647, EC 3.1.3.82). Catalysed by D-glycero-D-manno-heptose 1,7-bisphosphate phosphatase: EPA93_20975, gmhB (EPA93_25250).
Step 4: D-glycero-beta-D-manno-Heptose 1-phosphate <=> ADP-D-glycero-beta-D-manno-heptose. ATP + D-glycero-beta-D-manno-Heptose 1-phosphate <=> Diphosphate + ADP-D-glycero-beta-D-manno-heptose (R05644, EC 2.7.7.70). Catalysed by D-beta-D-heptose 7-phosphate kinase / D-beta-D-heptose 1-phosphate adenosyltransferase: rfaE2, EPA93_46405; D-glycero-beta-D-manno-heptose 1-phosphate adenylyltransferase: EPA93_26795.
Step 5: ADP-D-glycero-beta-D-manno-heptose <=> ADP-L-glycero-beta-D-manno-heptose. Reaction R05176. No gene is listed for this step.

## Pantothenate biosynthesis, valine/L-aspartate => pantothenate (module M00119, partly present)
Step 1: L-Valine <=> 3-Methyl-2-oxobutanoic acid. Reaction R01214 (EPA93_17635, EPA93_30740), as in step 5 of module M00019.
Step 2: 3-Methyl-2-oxobutanoic acid <=> 2-Dehydropantoate. Reaction R01226. No gene is listed for this step.
Step 3: 2-Dehydropantoate <=> (R)-Pantoate. (R)-Pantoate + NADP+ <=> 2-Dehydropantoate + NADPH + H+ (R02472, EC 1.1.1.169). Catalysed by 2-dehydropantoate 2-reductase: EPA93_08200, EPA93_11765.
Step 4: New starting compound: L-Aspartate <=> beta-Alanine. L-Aspartate <=> beta-Alanine + CO2 (R00489, EC 4.1.1.11, 4.1.1.15). Catalysed by aspartate 1-decarboxylase: EPA93_30015; glutamate decarboxylase: EPA93_45845.
Step 5: (R)-Pantoate + beta-Alanine <=> Pantothenate. ATP + (R)-Pantoate + beta-Alanine <=> AMP + Diphosphate + Pantothenate (R02473, EC 6.3.2.1). Catalysed by pantoate--beta-alanine ligase: panC (EPA93_26680).

## Ornithine biosynthesis, mediated by LysW, glutamate => ornithine (module M00763, partly present)
Step 1: L-Glutamate <=> LysW-L-glutamate. Reaction R10929. No gene is listed for this step.
Step 2: LysW-L-glutamate <=> LysW-L-glutamyl 5-phosphate. LysW-L-glutamate + ATP <=> LysW-L-glutamyl 5-phosphate + ADP (R10930, EC 2.7.2.19). Catalysed by [amino group carrier protein]-L-2-aminoadipate/L-glutamate 6-kinase: EPA93_38770.
Step 3: LysW-L-glutamyl 5-phosphate <=> LysW-L-glutamate 5-semialdehyde. LysW-L-glutamyl 5-phosphate + NADPH + H+ <=> LysW-L-glutamate 5-semialdehyde + NADP+ + Orthophosphate (R10931, EC 1.2.1.106). Catalysed by [amino group carrier protein]-6-phospho-L-2-aminoadipate/5-phospho-L-glutamate reductase: EPA93_38765.
Step 4: LysW-L-glutamate 5-semialdehyde <=> LysW-L-ornithine. LysW-L-glutamate 5-semialdehyde + L-Glutamate <=> LysW-L-ornithine + 2-Oxoglutarate (R10932, EC 2.6.1.-). Catalysed by [amino-group carrier protein]-gamma-(L-lysyl/L-ornithyl)-L-glutamate aminotransferase: EPA93_38775.
Step 5: LysW-L-ornithine <=> L-Ornithine. LysW-L-ornithine + H2O <=> L-Ornithine + alpha-Aminoadipate carrier protein LysW (R10933, EC 3.5.1.132). Catalysed by [amino group carrier protein]-lysine/ornithine hydrolase: EPA93_38775.

## Semi-phosphorylative Entner-Doudoroff pathway, gluconate => glycerate-3P (module M00308, partly present)
Step 1: D-Gluconic acid <=> 2-Dehydro-3-deoxy-D-gluconate. Reaction R01538. No gene is listed for this step.
Step 2: 2-Dehydro-3-deoxy-D-gluconate <=> 2-Dehydro-3-deoxy-6-phospho-D-gluconate. ATP + 2-Dehydro-3-deoxy-D-gluconate <=> ADP + 2-Dehydro-3-deoxy-6-phospho-D-gluconate (R01541, EC 2.7.1.45). Catalysed by 2-dehydro-3-deoxygluconokinase: EPA93_30940.
Step 3: 2-Dehydro-3-deoxy-6-phospho-D-gluconate <=> D-Glyceraldehyde 3-phosphate + Pyruvate (R05605, EC 4.1.2.14). Catalysed by 2-dehydro-3-deoxyphosphogluconate aldolase / (4S)-4-hydroxy-2-oxoglutarate aldolase: EPA93_30945.
Step 4: D-Glyceraldehyde 3-phosphate <=> 3-Phospho-D-glyceroyl phosphate. Reaction R01061 (gap), as in step 2 of module M00002.
Step 5: 3-Phospho-D-glyceroyl phosphate <=> 3-Phospho-D-glycerate. Reaction R01512 (EPA93_32010), as in step 3 of module M00002.

## Tyrosine biosynthesis, chorismate => HPP => tyrosine (module M00025, partly present)
Step 1: Chorismate <=> Prephenate (R01715, EC 5.4.99.5). Catalysed by chorismate mutase: aroH (EPA93_18090).
Step 2: Prephenate <=> 3-(4-Hydroxyphenyl)pyruvate. Prephenate + NAD+ <=> 3-(4-Hydroxyphenyl)pyruvate + CO2 + NADH + H+ (R01728, EC 1.3.1.12). Catalysed by prephenate dehydrogenase: EPA93_20445.
Step 3: 3-(4-Hydroxyphenyl)pyruvate <=> L-Tyrosine. L-Tyrosine + 2-Oxoglutarate <=> 3-(4-Hydroxyphenyl)pyruvate + L-Glutamate (R00734, EC 2.6.1.1, 2.6.1.9). Catalysed by aspartate aminotransferase: EPA93_31465, EPA93_45810; histidinol-phosphate aminotransferase: hisC.

## Coenzyme M biosynthesis (module M00358, partly present)
Step 1: Phosphoenolpyruvate <=> (2R)-O-Phospho-3-sulfolactate. Reaction R07476. No gene is listed for this step.
Step 2: (2R)-O-Phospho-3-sulfolactate <=> (2R)-3-Sulfolactate. (2R)-O-Phospho-3-sulfolactate + H2O <=> (2R)-3-Sulfolactate + Orthophosphate (R05789, EC 3.1.3.71). Catalysed by 2-phosphosulfolactate phosphatase: EPA93_37240, EPA93_41270.
Step 3: (2R)-3-Sulfolactate <=> 3-Sulfopyruvate. (2R)-3-Sulfolactate + NAD+ <=> 3-Sulfopyruvate + NADH + H+ (R07136, EC 1.1.1.37). Catalysed by malate dehydrogenase: mdh.
Step 4: 3-Sulfopyruvate <=> Sulfoacetaldehyde. 3-Sulfopyruvate <=> Sulfoacetaldehyde + CO2 (R05774, EC 4.1.1.79). Catalysed by sulfopyruvate decarboxylase subunit alpha: EPA93_25995; sulfopyruvate decarboxylase subunit beta: EPA93_26000.
Step 5: Sulfoacetaldehyde <=> Coenzyme M. Reaction R09153. No gene is listed for this step.

## Methionine degradation (module M00035, partly present)
Step 1: L-Methionine <=> S-Adenosyl-L-methionine. Orthophosphate + Diphosphate + S-Adenosyl-L-methionine <=> ATP + L-Methionine + H2O (R00177, EC 2.5.1.6). Catalysed by S-adenosylmethionine synthetase: EPA93_40525.
Step 2: S-Adenosyl-L-methionine <=> S-Adenosyl-L-homocysteine. Reaction R04858. No gene is listed for this step.
Step 3: S-Adenosyl-L-homocysteine <=> L-Homocysteine. S-Adenosyl-L-homocysteine + H2O <=> Adenosine + L-Homocysteine (R00192, EC 3.13.2.1). Catalysed by adenosylhomocysteinase: EPA93_23310, EPA93_40520.
Step 4: L-Serine + L-Homocysteine <=> L-Cystathionine. Reaction R01290 (EPA93_20075), as in step 1 of module M00338.

## Pyrimidine ribonucleotide biosynthesis, UMP => UDP/UTP,CDP/CTP (module M00052, partly present)
Step 1: UMP <=> UDP. ATP + UMP <=> ADP + UDP (R00158, EC 2.7.4.22). Catalysed by uridylate kinase: EPA93_21405, EPA93_36330.
Step 2: UDP <=> UTP. ATP + UDP <=> ADP + UTP (R00156, EC 2.7.4.6). Catalysed by nucleoside-diphosphate kinase: EPA93_46705.
Step 3: UTP <=> CTP. Reaction R00571 or R00573. No gene is listed for this step.
Step 4: CTP <=> CDP. ATP + CDP <=> ADP + CTP (R00570, EC 2.7.4.6). Catalysed by nucleoside-diphosphate kinase: EPA93_46705.

## C1-unit interconversion, prokaryotes (module M00140, partly present)
Step 1: Tetrahydrofolate <=> 5,10-Methylenetetrahydrofolate. Reaction R00945 (EPA93_20870, EPA93_42190), as in step 1 of module M00346.
Step 2: 5,10-Methylenetetrahydrofolate <=> 5,10-Methenyltetrahydrofolate. 5,10-Methylenetetrahydrofolate + NADP+ <=> 5,10-Methenyltetrahydrofolate + NADPH (R01220, EC 1.5.1.5). Catalysed by methylenetetrahydrofolate dehydrogenase (NADP+) / methenyltetrahydrofolate cyclohydrolase: EPA93_18540, EPA93_35055.
Step 3: 5,10-Methenyltetrahydrofolate <=> 10-Formyltetrahydrofolate. 5,10-Methenyltetrahydrofolate + H2O <=> 10-Formyltetrahydrofolate + H+ (R01655, EC 3.5.4.9). Catalysed by methylenetetrahydrofolate dehydrogenase (NADP+) / methenyltetrahydrofolate cyclohydrolase: EPA93_18540, EPA93_35055.
Step 4: 10-Formyltetrahydrofolate <=> Tetrahydrofolate. Reaction R00943. No gene is listed for this step.
